One subsystem of ecModel_batch (SysBioChalmers/EnzymeConstrained_humanModels), a genome-scale metabolic model of Homo sapiens: 3318 reactions and 3 genes (part 2 of 12).

reaction | equation | compartment | EC | gene rule | PMID
HMR_9214 | 25-hydroxyvitamin D2 [extracellular] => 25-hydroxyvitamin D2 [boundary] | several | - | - | -
(reversible) | 25-hydroxyvitamin D2 [boundary] => 25-hydroxyvitamin D2 [extracellular] | several | - | - | -
HMR_9215 | calcidiol [extracellular] => calcidiol [boundary] | several | - | - | -
(reversible) | calcidiol [boundary] => calcidiol [extracellular] | several | - | - | -
HMR_9216 | 2-hydroxybutyrate [extracellular] => 2-hydroxybutyrate [boundary] | several | - | - | -
(reversible) | 2-hydroxybutyrate [boundary] => 2-hydroxybutyrate [extracellular] | several | - | - | -
HMR_9217 | 2-methylcitrate [extracellular] => 2-methylcitrate [boundary] | several | - | - | -
(reversible) | 2-methylcitrate [boundary] => 2-methylcitrate [extracellular] | several | - | - | -
HMR_9218 | 3,4-dihydroxyphenylethyleneglycol [extracellular] => 3,4-dihydroxyphenylethyleneglycol [boundary] | several | - | - | -
(reversible) | 3,4-dihydroxyphenylethyleneglycol [boundary] => 3,4-dihydroxyphenylethyleneglycol [extracellular] | several | - | - | -
HMR_9219 | L-dopa [extracellular] => L-dopa [boundary] | several | - | - | -
(reversible) | L-dopa [boundary] => L-dopa [extracellular] | several | - | - | -
HMR_9220 | cGMP [extracellular] => cGMP [boundary] | several | - | - | -
(reversible) | cGMP [boundary] => cGMP [extracellular] | several | - | - | -
HMR_9221 | L-3-amino-isobutanoate [extracellular] => L-3-amino-isobutanoate [boundary] | several | - | - | -
(reversible) | L-3-amino-isobutanoate [boundary] => L-3-amino-isobutanoate [extracellular] | several | - | - | -
HMR_9222 | D-3-amino-isobutanoate [extracellular] => D-3-amino-isobutanoate [boundary] | several | - | - | -
(reversible) | D-3-amino-isobutanoate [boundary] => D-3-amino-isobutanoate [extracellular] | several | - | - | -
HMR_9223 | 4-hydroxy-debrisoquine [extracellular] => 4-hydroxy-debrisoquine [boundary] | several | - | - | -
(reversible) | 4-hydroxy-debrisoquine [boundary] => 4-hydroxy-debrisoquine [extracellular] | several | - | - | -
HMR_9224 | 4-hydroxyphenylacetate [extracellular] => 4-hydroxyphenylacetate [boundary] | several | - | - | -
(reversible) | 4-hydroxyphenylacetate [boundary] => 4-hydroxyphenylacetate [extracellular] | several | - | - | -
HMR_9225 | isocaproic-aldehyde [extracellular] => isocaproic-aldehyde [boundary] | several | - | - | -
(reversible) | isocaproic-aldehyde [boundary] => isocaproic-aldehyde [extracellular] | several | - | - | -
HMR_9226 | 4-hydroxy-tolbutamide [extracellular] => 4-hydroxy-tolbutamide [boundary] | several | - | - | -
(reversible) | 4-hydroxy-tolbutamide [boundary] => 4-hydroxy-tolbutamide [extracellular] | several | - | - | -
HMR_9227 | 4-nitrophenyl-sulfate [extracellular] => 4-nitrophenyl-sulfate [boundary] | several | - | - | -
(reversible) | 4-nitrophenyl-sulfate [boundary] => 4-nitrophenyl-sulfate [extracellular] | several | - | - | -
HMR_9228 | 4-pyridoxate [extracellular] => 4-pyridoxate [boundary] | several | - | - | -
(reversible) | 4-pyridoxate [boundary] => 4-pyridoxate [extracellular] | several | - | - | -
HMR_9229 | 5-alpha-dihydrotestosterone [extracellular] => 5-alpha-dihydrotestosterone [boundary] | several | - | - | -
(reversible) | 5-alpha-dihydrotestosterone [boundary] => 5-alpha-dihydrotestosterone [extracellular] | several | - | - | -
HMR_9230 | 5alpha-dihydrotestosterone-glucuronide [extracellular] => 5alpha-dihydrotestosterone-glucuronide [boundary] | several | - | - | -
(reversible) | 5alpha-dihydrotestosterone-glucuronide [boundary] => 5alpha-dihydrotestosterone-glucuronide [extracellular] | several | - | - | -
HMR_9231 | 5alpha-dihydrotestosterone-sulfate [extracellular] => 5alpha-dihydrotestosterone-sulfate [boundary] | several | - | - | -
(reversible) | 5alpha-dihydrotestosterone-sulfate [boundary] => 5alpha-dihydrotestosterone-sulfate [extracellular] | several | - | - | -
HMR_9232 | pentaglutamyl-folate(DHF) [extracellular] => pentaglutamyl-folate(DHF) [boundary] | several | - | - | -
(reversible) | pentaglutamyl-folate(DHF) [boundary] => pentaglutamyl-folate(DHF) [extracellular] | several | - | - | -
HMR_9233 | 5-hydroxy-omeprazole [extracellular] => 5-hydroxy-omeprazole [boundary] | several | - | - | -
(reversible) | 5-hydroxy-omeprazole [boundary] => 5-hydroxy-omeprazole [extracellular] | several | - | - | -
HMR_9234 | 5-methyl-THF [extracellular] => 5-methyl-THF [boundary] | several | - | - | -
(reversible) | 5-methyl-THF [boundary] => 5-methyl-THF [extracellular] | several | - | - | -
HMR_9235 | pentaglutamyl-folate(THF) [extracellular] => pentaglutamyl-folate(THF) [boundary] | several | - | - | -
(reversible) | pentaglutamyl-folate(THF) [boundary] => pentaglutamyl-folate(THF) [extracellular] | several | - | - | -
HMR_9236 | hexaglutamyl-folate(DHF) [extracellular] => hexaglutamyl-folate(DHF) [boundary] | several | - | - | -
(reversible) | hexaglutamyl-folate(DHF) [boundary] => hexaglutamyl-folate(DHF) [extracellular] | several | - | - | -
HMR_9237 | 6beta-hydroxytestosterone [extracellular] => 6beta-hydroxytestosterone [boundary] | several | - | - | -
(reversible) | 6beta-hydroxytestosterone [boundary] => 6beta-hydroxytestosterone [extracellular] | several | - | - | -
HMR_9238 | hexaglutamyl-folate(THF) [extracellular] => hexaglutamyl-folate(THF) [boundary] | several | - | - | -
(reversible) | hexaglutamyl-folate(THF) [boundary] => hexaglutamyl-folate(THF) [extracellular] | several | - | - | -
HMR_9239 | heptaglutamyl-folate(DHF) [extracellular] => heptaglutamyl-folate(DHF) [boundary] | several | - | - | -
(reversible) | heptaglutamyl-folate(DHF) [boundary] => heptaglutamyl-folate(DHF) [extracellular] | several | - | - | -
HMR_9240 | heptaglutamyl-folate(THF) [extracellular] => heptaglutamyl-folate(THF) [boundary] | several | - | - | -
(reversible) | heptaglutamyl-folate(THF) [boundary] => heptaglutamyl-folate(THF) [extracellular] | several | - | - | -
HMR_9241 | L-arabitol [extracellular] => L-arabitol [boundary] | several | - | - | -
(reversible) | L-arabitol [boundary] => L-arabitol [extracellular] | several | - | - | -
HMR_9242 | acetaldehyde [extracellular] => acetaldehyde [boundary] | several | - | - | -
(reversible) | acetaldehyde [boundary] => acetaldehyde [extracellular] | several | - | - | -
HMR_9243 | acetone [extracellular] => acetone [boundary] | several | - | - | -
(reversible) | acetone [boundary] => acetone [extracellular] | several | - | - | -
HMR_9244 | type III A glycolipid [extracellular] => type III A glycolipid [boundary] | several | - | - | -
(reversible) | type III A glycolipid [boundary] => type III A glycolipid [extracellular] | several | - | - | -
HMR_9245 | type IIIAb [extracellular] => type IIIAb [boundary] | several | - | - | -
(reversible) | type IIIAb [boundary] => type IIIAb [extracellular] | several | - | - | -
HMR_9246 | N-acetylglucosamine [extracellular] => N-acetylglucosamine [boundary] | several | - | - | -
(reversible) | N-acetylglucosamine [boundary] => N-acetylglucosamine [extracellular] | several | - | - | -
HMR_9247 | acetylcholine [extracellular] => acetylcholine [boundary] | several | - | - | -
(reversible) | acetylcholine [boundary] => acetylcholine [extracellular] | several | - | - | -
HMR_9248 | sialyl(1,3)-sialyl(2,6)-galactosylgloboside [extracellular] => sialyl(1,3)-sialyl(2,6)-galactosylgloboside [boundary] | several | - | - | -
(reversible) | sialyl(1,3)-sialyl(2,6)-galactosylgloboside [boundary] => sialyl(1,3)-sialyl(2,6)-galactosylgloboside [extracellular] | several | - | - | -
HMR_9249 | sialyl(2,3)-sialyl(2,6)-galactosylgloboside [extracellular] => sialyl(2,3)-sialyl(2,6)-galactosylgloboside [boundary] | several | - | - | -
(reversible) | sialyl(2,3)-sialyl(2,6)-galactosylgloboside [boundary] => sialyl(2,3)-sialyl(2,6)-galactosylgloboside [extracellular] | several | - | - | -
HMR_9250 | 3,8-LD1 [extracellular] => 3,8-LD1 [boundary] | several | - | - | -
(reversible) | 3,8-LD1 [boundary] => 3,8-LD1 [extracellular] | several | - | - | -
HMR_9251 | disialylgalactosylgloboside [extracellular] => disialylgalactosylgloboside [boundary] | several | - | - | -
(reversible) | disialylgalactosylgloboside [boundary] => disialylgalactosylgloboside [extracellular] | several | - | - | -
HMR_9252 | VI3NeuAc-nLc6Cer [extracellular] => VI3NeuAc-nLc6Cer [boundary] | several | - | - | -
(reversible) | VI3NeuAc-nLc6Cer [boundary] => VI3NeuAc-nLc6Cer [extracellular] | several | - | - | -
HMR_9253 | adenine [extracellular] => adenine [boundary] | several | - | - | -
(reversible) | adenine [boundary] => adenine [extracellular] | several | - | - | -
HMR_9254 | adenosine [extracellular] => adenosine [boundary] | several | - | - | -
(reversible) | adenosine [boundary] => adenosine [extracellular] | several | - | - | -
HMR_9256 | ADP-ribose-2-phosphate [extracellular] => ADP-ribose-2-phosphate [boundary] | several | - | - | -
(reversible) | ADP-ribose-2-phosphate [boundary] => ADP-ribose-2-phosphate [extracellular] | several | - | - | -
HMR_9257 | etiocholan-3alpha-ol-17-one 3-glucuronide [extracellular] => etiocholan-3alpha-ol-17-one 3-glucuronide [boundary] | several | - | - | -
(reversible) | etiocholan-3alpha-ol-17-one 3-glucuronide [boundary] => etiocholan-3alpha-ol-17-one 3-glucuronide [extracellular] | several | - | - | -
HMR_9258 | 1-alkyl-2-lysoglycerol-3-phosphocholine [extracellular] => 1-alkyl-2-lysoglycerol-3-phosphocholine [boundary] | several | - | - | -
(reversible) | 1-alkyl-2-lysoglycerol-3-phosphocholine [boundary] => 1-alkyl-2-lysoglycerol-3-phosphocholine [extracellular] | several | - | - | -
HMR_9259 | AKG [extracellular] => AKG [boundary] | several | - | - | -
(reversible) | AKG [boundary] => AKG [extracellular] | several | - | - | -
HMR_9260 | beta-alanine [extracellular] => beta-alanine [boundary] | several | - | - | -
(reversible) | beta-alanine [boundary] => beta-alanine [extracellular] | several | - | - | -
HMR_9261 | aldosterone [extracellular] => aldosterone [boundary] | several | - | - | -
(reversible) | aldosterone [boundary] => aldosterone [extracellular] | several | - | - | -
HMR_9263 | androsterone [extracellular] => androsterone [boundary] | several | - | - | -
(reversible) | androsterone [boundary] => androsterone [extracellular] | several | - | - | -
HMR_9264 | androsterone-glucuronide [extracellular] => androsterone-glucuronide [boundary] | several | - | - | -
(reversible) | androsterone-glucuronide [boundary] => androsterone-glucuronide [extracellular] | several | - | - | -
HMR_9265 | antipyrine [extracellular] => antipyrine [boundary] | several | - | - | -
(reversible) | antipyrine [boundary] => antipyrine [extracellular] | several | - | - | -
HMR_9266 | alpha-pinene-oxide [extracellular] => alpha-pinene-oxide [boundary] | several | - | - | -
(reversible) | alpha-pinene-oxide [boundary] => alpha-pinene-oxide [extracellular] | several | - | - | -
HMR_9267 | (+)-alpha-pinene [extracellular] => (+)-alpha-pinene [boundary] | several | - | - | -
(reversible) | (+)-alpha-pinene [boundary] => (+)-alpha-pinene [extracellular] | several | - | - | -
HMR_9268 | 20alpha-hydroxy-4-pregnen-3-one [extracellular] => 20alpha-hydroxy-4-pregnen-3-one [boundary] | several | - | - | -
(reversible) | 20alpha-hydroxy-4-pregnen-3-one [boundary] => 20alpha-hydroxy-4-pregnen-3-one [extracellular] | several | - | - | -
HMR_9269 | aquacob(III)alamin [extracellular] => aquacob(III)alamin [boundary] | several | - | - | -
(reversible) | aquacob(III)alamin [boundary] => aquacob(III)alamin [extracellular] | several | - | - | -
HMR_9270 | L-arabinose [extracellular] => L-arabinose [boundary] | several | - | - | -
(reversible) | L-arabinose [boundary] => L-arabinose [extracellular] | several | - | - | -
HMR_9271 | bilirubin-bisglucuronoside [extracellular] => bilirubin-bisglucuronoside [boundary] | several | - | - | -
(reversible) | bilirubin-bisglucuronoside [boundary] => bilirubin-bisglucuronoside [extracellular] | several | - | - | -
HMR_9272 | bilirubin-monoglucuronoside [extracellular] => bilirubin-monoglucuronoside [boundary] | several | - | - | -
(reversible) | bilirubin-monoglucuronoside [boundary] => bilirubin-monoglucuronoside [extracellular] | several | - | - | -
HMR_9273 | bilirubin [extracellular] => bilirubin [boundary] | several | - | - | -
(reversible) | bilirubin [boundary] => bilirubin [extracellular] | several | - | - | -
HMR_9275 | cAMP [extracellular] => cAMP [boundary] | several | - | - | -
(reversible) | cAMP [boundary] => cAMP [extracellular] | several | - | - | -
HMR_9276 | beta-carotene [extracellular] => beta-carotene [boundary] | several | - | - | -
(reversible) | beta-carotene [boundary] => beta-carotene [extracellular] | several | - | - | -
HMR_9277 | (-)-trans-carveol [extracellular] => (-)-trans-carveol [boundary] | several | - | - | -
(reversible) | (-)-trans-carveol [boundary] => (-)-trans-carveol [extracellular] | several | - | - | -
HMR_9278 | calcitroic acid [extracellular] => calcitroic acid [boundary] | several | - | - | -
(reversible) | calcitroic acid [boundary] => calcitroic acid [extracellular] | several | - | - | -
HMR_9279 | cys-gly [extracellular] => cys-gly [boundary] | several | - | - | -
(reversible) | cys-gly [boundary] => cys-gly [extracellular] | several | - | - | -
HMR_9280 | cholate [extracellular] => cholate [boundary] | several | - | - | -
(reversible) | cholate [boundary] => cholate [extracellular] | several | - | - | -
HMR_9281 | glycocholate [extracellular] => glycocholate [boundary] | several | - | - | -
(reversible) | glycocholate [boundary] => glycocholate [extracellular] | several | - | - | -
HMR_9282 | taurocholate [extracellular] => taurocholate [boundary] | several | - | - | -
(reversible) | taurocholate [boundary] => taurocholate [extracellular] | several | - | - | -
HMR_9283 | glycochenodeoxycholate [extracellular] => glycochenodeoxycholate [boundary] | several | - | - | -
(reversible) | glycochenodeoxycholate [boundary] => glycochenodeoxycholate [extracellular] | several | - | - | -
HMR_9284 | taurochenodeoxycholate [extracellular] => taurochenodeoxycholate [boundary] | several | - | - | -
(reversible) | taurochenodeoxycholate [boundary] => taurochenodeoxycholate [extracellular] | several | - | - | -
HMR_9285 | cholesterol [extracellular] => cholesterol [boundary] | several | - | - | -
(reversible) | cholesterol [boundary] => cholesterol [extracellular] | several | - | - | -
HMR_9286 | citrate [extracellular] => citrate [boundary] | several | - | - | -
(reversible) | citrate [boundary] => citrate [extracellular] | several | - | - | -
HMR_9288 | CO [extracellular] => CO [boundary] | several | - | - | -
(reversible) | CO [boundary] => CO [extracellular] | several | - | - | -
HMR_9289 | coumarin [extracellular] => coumarin [boundary] | several | - | - | -
(reversible) | coumarin [boundary] => coumarin [extracellular] | several | - | - | -
HMR_9290 | creatine [extracellular] => creatine [boundary] | several | - | - | -
(reversible) | creatine [boundary] => creatine [extracellular] | several | - | - | -
HMR_9291 | cytosine [extracellular] => cytosine [boundary] | several | - | - | -
(reversible) | cytosine [boundary] => cytosine [extracellular] | several | - | - | -
HMR_9292 | L-carnitine [extracellular] => L-carnitine [boundary] | several | - | - | -
(reversible) | L-carnitine [boundary] => L-carnitine [extracellular] | several | - | - | -
HMR_9293 | cortisol [extracellular] => cortisol [boundary] | several | - | - | -
(reversible) | cortisol [boundary] => cortisol [extracellular] | several | - | - | -
HMR_9294 | corticosterone [extracellular] => corticosterone [boundary] | several | - | - | -
(reversible) | corticosterone [boundary] => corticosterone [extracellular] | several | - | - | -
HMR_9295 | cytidine [extracellular] => cytidine [boundary] | several | - | - | -
(reversible) | cytidine [boundary] => cytidine [extracellular] | several | - | - | -
HMR_9296 | deoxycytidine [extracellular] => deoxycytidine [boundary] | several | - | - | -
(reversible) | deoxycytidine [boundary] => deoxycytidine [extracellular] | several | - | - | -
HMR_9297 | deoxyadenosine [extracellular] => deoxyadenosine [boundary] | several | - | - | -
(reversible) | deoxyadenosine [boundary] => deoxyadenosine [extracellular] | several | - | - | -
HMR_9298 | 5-deoxyadenosine [extracellular] => 5-deoxyadenosine [boundary] | several | - | - | -
(reversible) | 5-deoxyadenosine [boundary] => 5-deoxyadenosine [extracellular] | several | - | - | -
HMR_9299 | debrisoquin [extracellular] => debrisoquin [boundary] | several | - | - | -
(reversible) | debrisoquin [boundary] => debrisoquin [extracellular] | several | - | - | -
HMR_9300 | deoxyguanosine [extracellular] => deoxyguanosine [boundary] | several | - | - | -
(reversible) | deoxyguanosine [boundary] => deoxyguanosine [extracellular] | several | - | - | -
HMR_9301 | dehydroascorbic acid [extracellular] => dehydroascorbic acid [boundary] | several | - | - | -
(reversible) | dehydroascorbic acid [boundary] => dehydroascorbic acid [extracellular] | several | - | - | -
HMR_9302 | dehydroepiandrosterone sulfate [extracellular] => dehydroepiandrosterone sulfate [boundary] | several | - | - | -
(reversible) | dehydroepiandrosterone sulfate [boundary] => dehydroepiandrosterone sulfate [extracellular] | several | - | - | -
HMR_9303 | dihydrofolate [extracellular] => dihydrofolate [boundary] | several | - | - | -
(reversible) | dihydrofolate [boundary] => dihydrofolate [extracellular] | several | - | - | -
HMR_9304 | digalactosylceramidesulfate [extracellular] => digalactosylceramidesulfate [boundary] | several | - | - | -
(reversible) | digalactosylceramidesulfate [boundary] => digalactosylceramidesulfate [extracellular] | several | - | - | -
HMR_9305 | deoxyinosine [extracellular] => deoxyinosine [boundary] | several | - | - | -
(reversible) | deoxyinosine [boundary] => deoxyinosine [extracellular] | several | - | - | -
HMR_9306 | edaravone [extracellular] => edaravone [boundary] | several | - | - | -
(reversible) | edaravone [boundary] => edaravone [extracellular] | several | - | - | -
HMR_9307 | 2,6-dimethylheptanoyl-carnitine [extracellular] => 2,6-dimethylheptanoyl-carnitine [boundary] | several | - | - | -
(reversible) | 2,6-dimethylheptanoyl-carnitine [boundary] => 2,6-dimethylheptanoyl-carnitine [extracellular] | several | - | - | -
HMR_9308 | dopamine-3-O-sulfate [extracellular] => dopamine-3-O-sulfate [boundary] | several | - | - | -
(reversible) | dopamine-3-O-sulfate [boundary] => dopamine-3-O-sulfate [extracellular] | several | - | - | -
HMR_9309 | deoxyribose [extracellular] => deoxyribose [boundary] | several | - | - | -
(reversible) | deoxyribose [boundary] => deoxyribose [extracellular] | several | - | - | -
HMR_9310 | deoxyuridine [extracellular] => deoxyuridine [boundary] | several | - | - | -
(reversible) | deoxyuridine [boundary] => deoxyuridine [extracellular] | several | - | - | -
HMR_9311 | aflatoxin B1-exo-8,9-epoxide [extracellular] => aflatoxin B1-exo-8,9-epoxide [boundary] | several | - | - | -
(reversible) | aflatoxin B1-exo-8,9-epoxide [boundary] => aflatoxin B1-exo-8,9-epoxide [extracellular] | several | - | - | -
HMR_9312 | ebastine [extracellular] => ebastine [boundary] | several | - | - | -
(reversible) | ebastine [boundary] => ebastine [extracellular] | several | - | - | -
HMR_9313 | hydroxylated-ebastine [extracellular] => hydroxylated-ebastine [boundary] | several | - | - | -
(reversible) | hydroxylated-ebastine [boundary] => hydroxylated-ebastine [extracellular] | several | - | - | -
HMR_9314 | estradiol-17beta [extracellular] => estradiol-17beta [boundary] | several | - | - | -
(reversible) | estradiol-17beta [boundary] => estradiol-17beta [extracellular] | several | - | - | -
HMR_9315 | 16-glucuronide-estriol [extracellular] => 16-glucuronide-estriol [boundary] | several | - | - | -
(reversible) | 16-glucuronide-estriol [boundary] => 16-glucuronide-estriol [extracellular] | several | - | - | -
HMR_9316 | estrone-glucuronide [extracellular] => estrone-glucuronide [boundary] | several | - | - | -
(reversible) | estrone-glucuronide [boundary] => estrone-glucuronide [extracellular] | several | - | - | -
HMR_9317 | estrone 3-sulfate [extracellular] => estrone 3-sulfate [boundary] | several | - | - | -
(reversible) | estrone 3-sulfate [boundary] => estrone 3-sulfate [extracellular] | several | - | - | -
HMR_9318 | formate [extracellular] => formate [boundary] | several | - | - | -
(reversible) | formate [boundary] => formate [extracellular] | several | - | - | -
HMR_9319 | III3Fuc-nLc6Cer [extracellular] => III3Fuc-nLc6Cer [boundary] | several | - | - | -
(reversible) | III3Fuc-nLc6Cer [boundary] => III3Fuc-nLc6Cer [extracellular] | several | - | - | -
HMR_9320 | glycolipid [extracellular] => glycolipid [boundary] | several | - | - | -
(reversible) | glycolipid [boundary] => glycolipid [extracellular] | several | - | - | -
HMR_9321 | fucacgalfucgalacglcgalgluside heparan sulfate [extracellular] => fucacgalfucgalacglcgalgluside heparan sulfate [boundary] | several | - | - | -
(reversible) | fucacgalfucgalacglcgalgluside heparan sulfate [boundary] => fucacgalfucgalacglcgalgluside heparan sulfate [extracellular] | several | - | - | -
HMR_9322 | IV3NeuAc,III3Fuc-nLc4Cer [extracellular] => IV3NeuAc,III3Fuc-nLc4Cer [boundary] | several | - | - | -
(reversible) | IV3NeuAc,III3Fuc-nLc4Cer [boundary] => IV3NeuAc,III3Fuc-nLc4Cer [extracellular] | several | - | - | -
HMR_9323 | IV3Neu5Ac,III4Fuc-Lc4Cer [extracellular] => IV3Neu5Ac,III4Fuc-Lc4Cer [boundary] | several | - | - | -
(reversible) | IV3Neu5Ac,III4Fuc-Lc4Cer [boundary] => IV3Neu5Ac,III4Fuc-Lc4Cer [extracellular] | several | - | - | -
HMR_9324 | fucfuc132galacglcgal14acglcgalgluside heparan sulfate [extracellular] => fucfuc132galacglcgal14acglcgalgluside heparan sulfate [boundary] | several | - | - | -
(reversible) | fucfuc132galacglcgal14acglcgalgluside heparan sulfate [boundary] => fucfuc132galacglcgal14acglcgalgluside heparan sulfate [extracellular] | several | - | - | -
HMR_9325 | fucfucfucgalacglc13galacglcgal14acglcgalgluside heparan sulfate [extracellular] => fucfucfucgalacglc13galacglcgal14acglcgalgluside heparan sulfate [boundary] | several | - | - | -
(reversible) | fucfucfucgalacglc13galacglcgal14acglcgalgluside heparan sulfate [boundary] => fucfucfucgalacglc13galacglcgal14acglcgalgluside heparan sulfate [extracellular] | several | - | - | -
HMR_9326 | fucfucfucgalacglcgal14acglcgalgluside heparan sulfate [extracellular] => fucfucfucgalacglcgal14acglcgalgluside heparan sulfate [boundary] | several | - | - | -
(reversible) | fucfucfucgalacglcgal14acglcgalgluside heparan sulfate [boundary] => fucfucfucgalacglcgal14acglcgalgluside heparan sulfate [extracellular] | several | - | - | -
HMR_9327 | lacto-N-fucopentaosyl-III-ceramide [extracellular] => lacto-N-fucopentaosyl-III-ceramide [boundary] | several | - | - | -
(reversible) | lacto-N-fucopentaosyl-III-ceramide [boundary] => lacto-N-fucopentaosyl-III-ceramide [extracellular] | several | - | - | -
HMR_9328 | fucgalfucgalacglcgalgluside heparan sulfate [extracellular] => fucgalfucgalacglcgalgluside heparan sulfate [boundary] | several | - | - | -
(reversible) | fucgalfucgalacglcgalgluside heparan sulfate [boundary] => fucgalfucgalacglcgalgluside heparan sulfate [extracellular] | several | - | - | -
HMR_9329 | fucosyl-galactosylgloboside [extracellular] => fucosyl-galactosylgloboside [boundary] | several | - | - | -
(reversible) | fucosyl-galactosylgloboside [boundary] => fucosyl-galactosylgloboside [extracellular] | several | - | - | -
HMR_9330 | 6-deoxy-L-galactose [extracellular] => 6-deoxy-L-galactose [boundary] | several | - | - | -
(reversible) | 6-deoxy-L-galactose [boundary] => 6-deoxy-L-galactose [extracellular] | several | - | - | -
HMR_9331 | gal-glcnac-gal-globoside [extracellular] => gal-glcnac-gal-globoside [boundary] | several | - | - | -
(reversible) | gal-glcnac-gal-globoside [boundary] => gal-glcnac-gal-globoside [extracellular] | several | - | - | -
HMR_9332 | galfuc12gal14acglcgalgluside heparan sulfate [extracellular] => galfuc12gal14acglcgalgluside heparan sulfate [boundary] | several | - | - | -
(reversible) | galfuc12gal14acglcgalgluside heparan sulfate [boundary] => galfuc12gal14acglcgalgluside heparan sulfate [extracellular] | several | - | - | -
HMR_9333 | galfucgalacglcgal14acglcgalgluside heparan sulfate [extracellular] => galfucgalacglcgal14acglcgalgluside heparan sulfate [boundary] | several | - | - | -
(reversible) | galfucgalacglcgal14acglcgalgluside heparan sulfate [boundary] => galfucgalacglcgal14acglcgalgluside heparan sulfate [extracellular] | several | - | - | -
HMR_9334 | galgalfucfucgalacglcgalacglcgal14acglcgalgluside heparan sulfate [extracellular] => galgalfucfucgalacglcgalacglcgal14acglcgalgluside heparan sulfate [boundary] | several | - | - | -
(reversible) | galgalfucfucgalacglcgalacglcgal14acglcgalgluside heparan sulfate [boundary] => galgalfucfucgalacglcgalacglcgal14acglcgalgluside heparan sulfate [extracellular] | several | - | - | -
HMR_9335 | galgalgalthcrm heparan sulfate [extracellular] => galgalgalthcrm heparan sulfate [boundary] | several | - | - | -
(reversible) | galgalgalthcrm heparan sulfate [boundary] => galgalgalthcrm heparan sulfate [extracellular] | several | - | - | -
HMR_9336 | globoside [extracellular] => globoside [boundary] | several | - | - | -
(reversible) | globoside [boundary] => globoside [extracellular] | several | - | - | -
HMR_9337 | GD1beta [extracellular] => GD1beta [boundary] | several | - | - | -
(reversible) | GD1beta [boundary] => GD1beta [extracellular] | several | - | - | -
HMR_9338 | (5-L-glutamyl)-L-amino acid [extracellular] => (5-L-glutamyl)-L-amino acid [boundary] | several | - | - | -
(reversible) | (5-L-glutamyl)-L-amino acid [boundary] => (5-L-glutamyl)-L-amino acid [extracellular] | several | - | - | -
HMR_9339 | GD1c [extracellular] => GD1c [boundary] | several | - | - | -
(reversible) | GD1c [boundary] => GD1c [extracellular] | several | - | - | -
HMR_9341 | betaine [extracellular] => betaine [boundary] | several | - | - | -
(reversible) | betaine [boundary] => betaine [extracellular] | several | - | - | -
HMR_9342 | glycerate [extracellular] => glycerate [boundary] | several | - | - | -
(reversible) | glycerate [boundary] => glycerate [extracellular] | several | - | - | -
HMR_9343 | GMP [extracellular] => GMP [boundary] | several | - | - | -
(reversible) | GMP [boundary] => GMP [extracellular] | several | - | - | -
HMR_9344 | GP1c [extracellular] => GP1c [boundary] | several | - | - | -
(reversible) | GP1c [boundary] => GP1c [extracellular] | several | - | - | -
HMR_9345 | GP1calpha [extracellular] => GP1calpha [boundary] | several | - | - | -
(reversible) | GP1calpha [boundary] => GP1calpha [extracellular] | several | - | - | -
HMR_9346 | GQ1b [extracellular] => GQ1b [boundary] | several | - | - | -
(reversible) | GQ1b [boundary] => GQ1b [extracellular] | several | - | - | -
HMR_9347 | GQ1balpha [extracellular] => GQ1balpha [boundary] | several | - | - | -
(reversible) | GQ1balpha [boundary] => GQ1balpha [extracellular] | several | - | - | -
HMR_9348 | guanosine [extracellular] => guanosine [boundary] | several | - | - | -
(reversible) | guanosine [boundary] => guanosine [extracellular] | several | - | - | -
HMR_9349 | GT1a [extracellular] => GT1a [boundary] | several | - | - | -
(reversible) | GT1a [boundary] => GT1a [extracellular] | several | - | - | -
HMR_9350 | GSSG [extracellular] => GSSG [boundary] | several | - | - | -
(reversible) | GSSG [boundary] => GSSG [extracellular] | several | - | - | -
HMR_9351 | GSH [extracellular] => GSH [boundary] | several | - | - | -
(reversible) | GSH [boundary] => GSH [extracellular] | several | - | - | -
HMR_9353 | guanine [extracellular] => guanine [boundary] | several | - | - | -
(reversible) | guanine [boundary] => guanine [extracellular] | several | - | - | -
HMR_9355 | 4-hydroxy-17beta-estradiol [extracellular] => 4-hydroxy-17beta-estradiol [boundary] | several | - | - | -
(reversible) | 4-hydroxy-17beta-estradiol [boundary] => 4-hydroxy-17beta-estradiol [extracellular] | several | - | - | -
HMR_9356 | umbelliferone [extracellular] => umbelliferone [boundary] | several | - | - | -
(reversible) | umbelliferone [boundary] => umbelliferone [extracellular] | several | - | - | -
HMR_9357 | 6-hydroxypaclitaxel [extracellular] => 6-hydroxypaclitaxel [boundary] | several | - | - | -
(reversible) | 6-hydroxypaclitaxel [boundary] => 6-hydroxypaclitaxel [extracellular] | several | - | - | -
HMR_9358 | hypoxanthine [extracellular] => hypoxanthine [boundary] | several | - | - | -
(reversible) | hypoxanthine [boundary] => hypoxanthine [extracellular] | several | - | - | -
HMR_9359 | IDP [extracellular] => IDP [boundary] | several | - | - | -
(reversible) | IDP [boundary] => IDP [extracellular] | several | - | - | -
HMR_9360 | IMP [extracellular] => IMP [boundary] | several | - | - | -
(reversible) | IMP [boundary] => IMP [extracellular] | several | - | - | -
HMR_9361 | inositol [extracellular] => inositol [boundary] | several | - | - | -
(reversible) | inositol [boundary] => inositol [extracellular] | several | - | - | -
HMR_9362 | inosine [extracellular] => inosine [boundary] | several | - | - | -
(reversible) | inosine [boundary] => inosine [extracellular] | several | - | - | -
HMR_9363 | cystine [extracellular] => cystine [boundary] | several | - | - | -
(reversible) | cystine [boundary] => cystine [extracellular] | several | - | - | -
HMR_9364 | leukotriene A4 [extracellular] => leukotriene A4 [boundary] | several | - | - | -
(reversible) | leukotriene A4 [boundary] => leukotriene A4 [extracellular] | several | - | - | -
HMR_9365 | leukotriene B4 [extracellular] => leukotriene B4 [boundary] | several | - | - | -
(reversible) | leukotriene B4 [boundary] => leukotriene B4 [extracellular] | several | - | - | -
HMR_9366 | leukotriene C4 [extracellular] => leukotriene C4 [boundary] | several | - | - | -
(reversible) | leukotriene C4 [boundary] => leukotriene C4 [extracellular] | several | - | - | -
HMR_9367 | LTD4 [extracellular] => LTD4 [boundary] | several | - | - | -
(reversible) | LTD4 [boundary] => LTD4 [extracellular] | several | - | - | -
HMR_9368 | leukotriene E4 [extracellular] => leukotriene E4 [boundary] | several | - | - | -
(reversible) | leukotriene E4 [boundary] => leukotriene E4 [extracellular] | several | - | - | -
HMR_9369 | limonene [extracellular] => limonene [boundary] | several | - | - | -
(reversible) | limonene [boundary] => limonene [extracellular] | several | - | - | -
HMR_9370 | maltose [extracellular] => maltose [boundary] | several | - | - | -
(reversible) | maltose [boundary] => maltose [extracellular] | several | - | - | -
HMR_9371 | maltotriose [extracellular] => maltotriose [boundary] | several | - | - | -
(reversible) | maltotriose [boundary] => maltotriose [extracellular] | several | - | - | -
HMR_9372 | methanol [extracellular] => methanol [boundary] | several | - | - | -
(reversible) | methanol [boundary] => methanol [extracellular] | several | - | - | -
HMR_9373 | L-metanephrine [extracellular] => L-metanephrine [boundary] | several | - | - | -
(reversible) | L-metanephrine [boundary] => L-metanephrine [extracellular] | several | - | - | -
HMR_9374 | 3-mercaptolactate-cysteine-disulfide [extracellular] => 3-mercaptolactate-cysteine-disulfide [boundary] | several | - | - | -
(reversible) | 3-mercaptolactate-cysteine-disulfide [boundary] => 3-mercaptolactate-cysteine-disulfide [extracellular] | several | - | - | -
HMR_9375 | methylglyoxal [extracellular] => methylglyoxal [boundary] | several | - | - | -
(reversible) | methylglyoxal [boundary] => methylglyoxal [extracellular] | several | - | - | -
HMR_9378 | nicotinamide [extracellular] => nicotinamide [boundary] | several | - | - | -
(reversible) | nicotinamide [boundary] => nicotinamide [extracellular] | several | - | - | -
HMR_9379 | nifedipine [extracellular] => nifedipine [boundary] | several | - | - | -
(reversible) | nifedipine [boundary] => nifedipine [extracellular] | several | - | - | -
HMR_9380 | hydroxy-nifedipine [extracellular] => hydroxy-nifedipine [boundary] | several | - | - | -
(reversible) | hydroxy-nifedipine [boundary] => hydroxy-nifedipine [extracellular] | several | - | - | -
HMR_9381 | NO [extracellular] => NO [boundary] | several | - | - | -
(reversible) | NO [boundary] => NO [extracellular] | several | - | - | -
HMR_9382 | norepinephrine sulfate [extracellular] => norepinephrine sulfate [boundary] | several | - | - | -
(reversible) | norepinephrine sulfate [boundary] => norepinephrine sulfate [extracellular] | several | - | - | -
HMR_9383 | O2- [extracellular] => O2- [boundary] | several | - | - | -
(reversible) | O2- [boundary] => O2- [extracellular] | several | - | - | -
HMR_9384 | 9-O-acetylated-GD3 [extracellular] => 9-O-acetylated-GD3 [boundary] | several | - | - | -
(reversible) | 9-O-acetylated-GD3 [boundary] => 9-O-acetylated-GD3 [extracellular] | several | - | - | -
HMR_9385 | 9-O-acetylated-GT3 [extracellular] => 9-O-acetylated-GT3 [boundary] | several | - | - | -
(reversible) | 9-O-acetylated-GT3 [boundary] => 9-O-acetylated-GT3 [extracellular] | several | - | - | -
HMR_9386 | hydroxide [extracellular] => hydroxide [boundary] | several | - | - | -
(reversible) | hydroxide [boundary] => hydroxide [extracellular] | several | - | - | -
HMR_9387 | omeprazole [extracellular] => omeprazole [boundary] | several | - | - | -
(reversible) | omeprazole [boundary] => omeprazole [extracellular] | several | - | - | -
HMR_9388 | (1R,2S)-naphthalene 1,2-oxide [extracellular] => (1R,2S)-naphthalene 1,2-oxide [boundary] | several | - | - | -
(reversible) | (1R,2S)-naphthalene 1,2-oxide [boundary] => (1R,2S)-naphthalene 1,2-oxide [extracellular] | several | - | - | -
HMR_9389 | [protein]-L-lysine [extracellular] => [protein]-L-lysine [boundary] | several | - | - | -
(reversible) | [protein]-L-lysine [boundary] => [protein]-L-lysine [extracellular] | several | - | - | -
HMR_9390 | perillyl alcohol [extracellular] => perillyl alcohol [boundary] | several | - | - | -
(reversible) | perillyl alcohol [boundary] => perillyl alcohol [extracellular] | several | - | - | -
HMR_9391 | phenylacetylglutamine [extracellular] => phenylacetylglutamine [boundary] | several | - | - | -
(reversible) | phenylacetylglutamine [boundary] => phenylacetylglutamine [extracellular] | several | - | - | -
HMR_9392 | phylloquinone [extracellular] => phylloquinone [boundary] | several | - | - | -
(reversible) | phylloquinone [boundary] => phylloquinone [extracellular] | several | - | - | -
HMR_9393 | progesterone [extracellular] => progesterone [boundary] | several | - | - | -
(reversible) | progesterone [boundary] => progesterone [extracellular] | several | - | - | -
HMR_9394 | D-proline [extracellular] => D-proline [boundary] | several | - | - | -
(reversible) | D-proline [boundary] => D-proline [extracellular] | several | - | - | -
HMR_9395 | prostaglandin D2 [extracellular] => prostaglandin D2 [boundary] | several | - | - | -
(reversible) | prostaglandin D2 [boundary] => prostaglandin D2 [extracellular] | several | - | - | -
HMR_9396 | prostaglandin E1 [extracellular] => prostaglandin E1 [boundary] | several | - | - | -
(reversible) | prostaglandin E1 [boundary] => prostaglandin E1 [extracellular] | several | - | - | -
HMR_9397 | prostaglandin E2 [extracellular] => prostaglandin E2 [boundary] | several | - | - | -
(reversible) | prostaglandin E2 [boundary] => prostaglandin E2 [extracellular] | several | - | - | -
HMR_9398 | prostaglandin F2alpha [extracellular] => prostaglandin F2alpha [boundary] | several | - | - | -
(reversible) | prostaglandin F2alpha [boundary] => prostaglandin F2alpha [extracellular] | several | - | - | -
HMR_9399 | pyridoxamine [extracellular] => pyridoxamine [boundary] | several | - | - | -
(reversible) | pyridoxamine [boundary] => pyridoxamine [extracellular] | several | - | - | -
HMR_9400 | pyridoxal [extracellular] => pyridoxal [boundary] | several | - | - | -
(reversible) | pyridoxal [boundary] => pyridoxal [extracellular] | several | - | - | -
HMR_9401 | ribitol [extracellular] => ribitol [boundary] | several | - | - | -
(reversible) | ribitol [boundary] => ribitol [extracellular] | several | - | - | -

Subsystem: Exchange/demand reactions